# Cardiolipin Biosynthesis CL(16:0/16:0/19:0/a-25:0) (SMP0301406)

Organism: Mus musculus
Category: Metabolite Pathway / Metabolic

## Reactions among these elements
1. Dihydroxyacetone phosphate + NADH => Glycerol 3-phosphate + NAD; enzyme: Glycerol-3-phosphate dehydrogenase [NAD(+)], cytoplasmic (Gpd1)

## Proteins
Glycerol-3-phosphate dehydrogenase [NAD(+)], cytoplasmic (Gpd1, P13707); Glycerol-3-phosphate dehydrogenase [NAD(+)], cytoplasmic (Gpd1, Q5DTS5); 1-Acyl-sn-glycerol-3-phosphate acyltransferase epsilon (Agpat5, Q9D1E8); 1-acyl-sn-glycerol-3-phosphate acyltransferase epsilon (Agpat5, Q8CGN6); Phosphatidate cytidylyltransferase 2 (Cds2, Q99L43); Phosphatidate cytidylyltransferase 2 (Cds2, Q6NSU1); CDP-diacylglycerol--glycerol-3-phosphate 3-phosphatidyltransferase, mitochondrial (Pgs1, Q8BHF7); CDP-diacylglycerol--glycerol-3-phosphate 3-phosphatidyltransferase, mitochondrial (Pgs1, Q8R4R7); Phosphatidylglycerophosphatase and protein-tyrosine phosphatase 1 (Ptpmt1, Q66GT5); Phosphatidylglycerophosphatase and protein-tyrosine phosphatase 1 (Ptpmt1, Q9D622); Glycerol-3-phosphate acyltransferase; Cardiolipin synthase

## Genes in the diagram
Gpam, Crls1

## Metabolites
CDP-DG(14:0/14:0); CDP-DG(16:0/14:0); Coenzyme A; Cytidine monophosphate; Cytidine triphosphate; Dihydroxyacetone phosphate; Glycerol 3-phosphate; Hydrogen Ion; LysoPA(16:0/0:0); NAD; NADH; Oleoyl-CoA; PA(16:0/14:0); PG(16:0/16:0); PGP(16:0/14:0); Phosphate; Pyrophosphate; Tetradecanoyl-CoA ; Water

## Summary
Cardiolipin (CL) is an important component of the inner mitochondrial membrane where it constitutes about 20% of the total lipid composition. It is essential for the optimal function of numerous enzymes that are involved in mitochondrial energy metabolism (Wikipedia). Cardiolipin biosynthesis occurs mainly in the mitochondria, but there also exists an alternative synthesis route for CDP-diacylglycerol that takes place in the endoplasmic reticulum. This second route may supplement this pathway. All membrane-localized enzymes are coloured dark green in the image. First, dihydroxyacetone phosphate (or glycerone phosphate) from glycolysis is used by the cytosolic enzyme glycerol-3-phosphate dehydrogenase [NAD(+)] to synthesize sn-glycerol 3-phosphate. Second, the mitochondrial outer membrane enzyme glycerol-3-phosphate acyltransferase esterifies an acyl-group to the sn-1 position of sn-glycerol 3-phosphate to form 1-acyl-sn-glycerol 3-phosphate (lysophosphatidic acid or LPA). Third, the enzyme 1-acyl-sn-glycerol-3-phosphate acyltransferase converts LPA into phosphatidic acid (PA or 1,2-diacyl-sn-glycerol 3-phosphate) by esterifying an acyl-group to the sn-2 position of the glycerol backbone. PA is then transferred to the inner mitochondrial membrane to continue cardiolipin synthesis. Fourth, magnesium-dependent phosphatidate cytidylyltransferase catalyzes the conversion of PA into CDP-diacylglycerol. Fifth, CDP-diacylglycerol--glycerol-3-phosphate 3-phosphatidyltransferase synthesizes phosphatidylglycerophosphate (PGP). Sixth, phosphatidylglycerophosphatase and protein-tyrosine phosphatase dephosphorylates PGP to form phosphatidylglycerol (PG). Last, cardiolipin synthase catalyzes the synthesis of cardiolipin by transferring a phosphatidyl group from a second CDP-diacylglycerol to PG. It requires a divalent metal cation cofactor.

## References
PMID 3027100, PMID 3755721, PMID 3015943, PMID 1721057, PMID 16682971, PMID 16141072